Membrane bioenergetics in an organism or community that the file does not name
Subsystem of SRR9205575.asm1 (Gibbons-Lab/2021_microbiome_course_data), a genome-scale metabolic model of an organism or community that the file does not name. It holds 4 reactions and 4 genes.
The model file names no subsystems; reactions are grouped by the subsystem or pathway that their identifiers have in BiGG, VMH, KEGG or MetaCyc, so a group may be only a fragment of its pathway.

1. FMN reductase  NADPH dependent
   FMN C17H19N4O9P + H+ + NADPH -> Flavin mononucleotide reduced C17H21N4O9P + NADP+  (cytosol)
   Genes: k141_24_335

2. Menaquinol oxidase  71 protons
   2 H+ [cytosol] + Menaquinol 7 [cytosol] + 0.5 O2 [cytosol] -> H2O [cytosol] + 2 H+ [extracellular space] + Menaquinone 7 [cytosol]
   Genes: k141_41_109

3. NADH dehydrogenase  Menaquinone 7  no proton
   H+ + Menaquinone 7 + NADH -> Menaquinol 7 + NAD+  (cytosol)
   Genes: k141_65_11

4. Nitrate reductase
   2 H+ [cytosol] + Menaquinol 7 [cytosol] + Nitrate [cytosol] -> H2O [cytosol] + 2 H+ [extracellular space] + Menaquinone 7 [cytosol] + Nitrite [cytosol]
   Genes: k141_44_2

Genes: k141_41_109, k141_24_335, k141_65_11, k141_44_2